One subsystem of Lactobacillus fructivorans strain ATCC 27394 (Tjmoutinho/Lactobacillus), a genome-scale metabolic model of Fructilactobacillus fructivorans: 25 reactions and 3 genes.
The model file names no subsystems; reactions are grouped by the subsystem or pathway that their identifiers have in BiGG, VMH, KEGG or MetaCyc, so a group may be only a fragment of its pathway.

1. precorrin-8X methylmutase, EC 5.4.1.2, 5.4.99.60
   2 H+ + Cobalt-precorrin 8 ⇌ Cobyrinate  (cytosol)
   Genes: 1614_._11_._peg_._532

2. cobyrinate:L-glutamine amido-ligase (ADP-forming), EC 6.3.5.11
   2 H2O + 2 ATP + 2 L-Glutamine + Cobyrinate ⇌ 2 ADP + 2 Phosphate + 2 L-Glutamate + 2 H+ + Cob(II)yrinate diamide  (cytosol)
   Genes: 1614_._11_._peg_._81

3. L-Glutamate:tRNA(Glu) ligase (AMP-forming), EC 6.1.1.17, 6.1.1.24
   ATP + L-Glutamate + tRNA-Glu → PPi + AMP + H+ + L-Glutamyl-tRNA-Glu  (cytosol)
   Genes: 1614_._11_._peg_._1159

4. adenosylcobyric acid synthase (glutamine-hydrolysing), EC 6.3.5.10
   4 ADP + 4 Phosphate + 4 L-Glutamate + 4 H+ + Adenosylcobyric acid → 4 H2O + 4 ATP + 4 L-Glutamine + Adenosyl cobyrinate diamide  (cytosol)

5. ATP:cob(I)yrinic acid-a,c-diamide Cobeta-adenosyltransferase, EC 2.5.1.17
   Triphosphate + Adenosyl cobyrinate diamide → ATP + H+ + Cob(I)yrinate diamide  (cytosol)

6. Precorrin 8X 11,12-methylmutase, EC 5.4.1.2, 5.4.99.61
   3 H+ + Precorrin 8 ⇌ Hydrogenobyrinate  (cytosol)
   Genes: 1614_._11_._peg_._532

7. ATP:cobinamide Cobeta-adenosyltransferase, EC 2.5.1.17
   ATP + H+ + Cobinamide → Triphosphate + Adenosyl cobinamide  (cytosol)

8. adenosylcobinamide amidohydrolase, EC 3.5.1.90
   H2O + Adenosyl cobinamide → 1-Aminopropan-2-ol + Adenosylcobyric acid  (cytosol)

9. Adenosyl cobinamide kinase, EC 2.7.1.156
   ATP + Adenosyl cobinamide → ADP + H+ + Adenosyl cobinamide phosphate  (cytosol)

10. Adenosyl cobinamide phosphate guanyltransferase, EC 2.7.7.62
   GTP + Adenosyl cobinamide phosphate → PPi + H+ + Adenosylcobinamide-GDP  (cytosol)

11. Adenosylcobalamin 5'-phosphate synthase, EC 2.7.8.26
   alpha-Ribazole + Adenosylcobinamide-GDP → H+ + GMP + Calomide  (cytosol)

12. Fe(II):oxygen oxidoreductase, EC 1.16.3.1
   2 H2O + 4 fe3 → O2 + 4 H+ + 4 Fe2+  (cytosol)

13. S-Adenosyl-L-methionine:uroporphyrin-III C-methyltransferase, EC 4.99.1.4
   Sirohydrochlorin + Fe2+ → 2 H+ + Siroheme  (cytosol)

14. protoheme ferro-lyase (protoporphyrin-forming), EC 4.99.1.1
   Heme + 2 H+ → Protoporphyrin + Fe2+  (cytosol)

15. Protoporphyrinogen-IX:oxygen oxidoreductase, EC 1.3.3.4
   6 H2O + 2 Protoporphyrin → 3 O2 + 2 ProtoporphyrinogenIX  (cytosol)

16. Coproporphyrinogen:oxygen oxidoreductase(decarboxylating), EC 1.3.3.3
   2 H2O + 2 CO2 + ProtoporphyrinogenIX → O2 + 2 H+ + CoproporphyrinogenIII  (cytosol)

17. Uroporphyrinogen-III carboxy-lyase, EC 4.1.1.37
   4 CO2 + CoproporphyrinogenIII → 4 H+ + UroporphyrinogenIII  (cytosol)

18. S-Adenosyl-L-methionine:uroporphyrin-III C-methyltransferase, EC 2.1.1.107
   2 S-Adenosyl-L-methionine + UroporphyrinogenIII → 2 S-Adenosyl-homocysteine + H+ + Precorrin 2  (cytosol)

19. precorrin-3B C17-methyltransferase, EC 2.1.1.131
   S-Adenosyl-homocysteine + Cobalt-precorrin 4 → S-Adenosyl-L-methionine + Cobalt-precorrin 3  (cytosol)

20. cobalt-precorrin-4 methyltransferase, EC 2.1.1.133
   S-Adenosyl-homocysteine + H+ + Cobalt-precorrin 5 → S-Adenosyl-L-methionine + Cobalt-precorrin 4  (cytosol)

21. S-Adenosyl-L-methionine:uroporphyrin-III C-methyltransferase, EC 1.3.1.76
   NAD + Precorrin 2 → NADH + 2 H+ + Sirohydrochlorin  (cytosol)

22. precorrin-6A reductase, EC 1.3.1.54
   NADP + Cobalt-precorrin 6B → NADPH + H+ + Cobalt-precorrin 6  (cytosol)

23. Nicotinate-nucleotide:dimethylbenzimidazole phospho-D-ribosyltransferase, EC 2.4.2.21
   Nicotinate ribonucleotide + Dimethylbenzimidazole → H+ + Niacin + alpha-Ribazole 5'-phosphate  (cytosol)

24. alpha-ribazole 5-phosphate phosphatase, EC 3.1.3.73
   H2O + alpha-Ribazole 5'-phosphate → Phosphate + alpha-Ribazole  (cytosol)

25. sirohydrochlorin cobalt-lyase, EC 4.99.1.3
   2 H+ + Cobalt-precorrin 2 → Co2+ + Sirohydrochlorin  (cytosol)

Subsystem: Porphyrin and chlorophyll metabolism